Sulfur cycle - Haliangium ochraceum
KEGG pathway hoh01320
Organism: Haliangium ochraceum (Prokaryotes > Bacteria > Myxococcota > Haliangium)
Genes are placed on KEGG's reference pathway by orthology. The organism may not use every step.
Class: Pathway map

Sulfur is one of the six most common chemical elements CHNOPS that constitute living organisms. This map shows a biogeochemical cycle of sulfur compounds and how different microorganisms are responsible for chemical transformations under different environments including atmospheric, hydrospheric and lithospheric environments. Details of chemical reactions and responsible enzymes are shown in map00920 for Sulfur metabolism. Here chemical transformations are represented by KEGG modules, including sulfur reduction from elemental sulfur to hydrogen sulfide by sulfur-reducing bacteria and archaea, sulfide oxidation from hydrogen sulfide to elemental sulfur by sulfur-oxidizing phototrophs, sulfur oxidataion from thiosulfate to sulfate by sulfur-oxidizing chemotrophs, dissimilatory sulfate reduction by sulfate-reducing bacteria and archaea, and assimilatory sulfate reduction by both prokaryotes and eukaryotes excluding animals.

Assimilatory sulfate reduction, sulfate => H2S (module M00176, complete in this genome):
1. Sulfate => Adenylyl sulfate. ATP + Sulfate <=> Diphosphate + Adenylyl sulfate (R00529, EC 2.7.7.4). Catalysed by bifunctional enzyme CysN/CysC: Hoch_6447; sulfate adenylyltransferase subunit 2: Hoch_6448.
2. Adenylyl sulfate => 3'-Phosphoadenylyl sulfate. ATP + Adenylyl sulfate <=> ADP + 3'-Phosphoadenylyl sulfate (R00509, EC 2.7.1.25). Catalysed by adenylylsulfate kinase: Hoch_3187; bifunctional enzyme CysN/CysC: Hoch_6447.
3. 3'-Phosphoadenylyl sulfate => Sulfite. Thioredoxin + 3'-Phosphoadenylyl sulfate <=> Thioredoxin disulfide + Sulfite + Adenosine 3',5'-bisphosphate (R02021, EC 1.8.4.8). Catalysed by phosphoadenosine phosphosulfate reductase: Hoch_3188.
4. Sulfite => Hydrogen sulfide. Hydrogen sulfide + 6 Oxidized ferredoxin + 3 H2O <=> Sulfite + 6 Reduced ferredoxin + 6 H+ (R00859, EC 1.8.7.1). Catalysed by sulfite reductase (ferredoxin): Hoch_5119.

Further reactions:
- Hydrogen sulfide => L-Cysteine. O-Acetyl-L-serine + Hydrogen sulfide <=> L-Cysteine + Acetate (R00897, EC 2.5.1.47). Catalysed by cysteine synthase: Hoch_0217, Hoch_3415, Hoch_4175.

Modules complete in this genome:
- Cysteine biosynthesis, serine => cysteine (M00021)
- Assimilatory sulfate reduction, sulfate => H2S (M00176)
